One subsystem of Lactobacillus reuteri strain 480_44 (Tjmoutinho/Lactobacillus), a genome-scale metabolic model of Limosilactobacillus reuteri: 19 reactions and 30 genes.
The model file names no subsystems; reactions are grouped by the subsystem or pathway that their identifiers have in BiGG, VMH, KEGG or MetaCyc, so a group may be only a fragment of its pathway.

reaction | equation | compartment | EC | gene rule | PMID
ITP:oxaloacetate carboxy-lyase (adding ITP; phosphoenolpyruvate-forming) | Oxaloacetate + ITP <=> CO2 + Phosphoenolpyruvate + IDP | cytosol | 4.1.1.32 | 1598_._259_._peg_._2200 | -
ATP:pyruvate 2-O-phosphotransferase | ATP + Pyruvate <=> ADP + Phosphoenolpyruvate + H+ | cytosol | 2.7.1.40 | 1598_._259_._peg_._2130 | -
2-phospho-D-glycerate hydro-lyase (phosphoenolpyruvate-forming) | 2-Phospho-D-glycerate <=> H2O + Phosphoenolpyruvate | cytosol | 4.2.1.11 | 1598_._259_._peg_._351 or 1598_._259_._peg_._804 | -
D-Glyceraldehyde-3-phosphate:NAD+ oxidoreductase(phosphorylating) | NAD + Phosphate + Glyceraldehyde3-phosphate <=> NADH + H+ + 1,3-Bisphospho-D-glycerate | cytosol | 1.2.1.12, 1.2.1.59 | 1598_._259_._peg_._348 | -
ATP:3-phospho-D-glycerate 1-phosphotransferase | ATP + 3-Phosphoglycerate <=> ADP + 1,3-Bisphospho-D-glycerate | cytosol | 2.7.2.3 | 1598_._259_._peg_._349 | -
3-phospho-D-glycerate 1,2-phosphomutase | H+ + 1,3-Bisphospho-D-glycerate <=> DPG | cytosol | 5.4.2.1, 5.4.2.4 | 1598_._259_._peg_._2319 | -
GTP:oxaloacetate carboxy-lyase (adding GTP;phosphoenolpyruvate-forming) | Oxaloacetate + GTP => CO2 + GDP + Phosphoenolpyruvate | cytosol | 4.1.1.32 | 1598_._259_._peg_._2200 | -
(S)-Lactate:NAD+ oxidoreductase | NAD + L-Lactate <=> NADH + Pyruvate + H+ | cytosol | 1.1.1.27 | (1598_._259_._peg_._1067 or 1598_._259_._peg_._1224 or 1598_._259_._peg_._1402 or 1598_._259_._peg_._1832 or 1598_._259_._peg_._2174 or 1598_._259_._peg_._869) or (1598_._259_._peg_._1067 or 1598_._259_._peg_._1224 or 1598_._259_._peg_._1402 or 1598_._259_._peg_._1832 or 1598_._259_._peg_._2174 or 1598_._259_._peg_._869) | -
pyruvate:thiamin diphosphate acetaldehydetransferase (decarboxylating) | Pyruvate + TPP + H+ => CO2 + 2-Hydroxyethyl-ThPP | cytosol | 1.2.4.1, 2.2.1.6, 4.1.1.1 | 1598_._259_._peg_._748 or (1598_._259_._peg_._1455 and 1598_._259_._peg_._1456) | -
2-(alpha-Hydroxyethyl)thiamine diphosphate:lipoamide | Lipoamide + 2-Hydroxyethyl-ThPP <=> TPP + S-Acetyldihydrolipoamide | cytosol | 1.2.4.1 | 1598_._259_._peg_._1455 and 1598_._259_._peg_._1456 | -
acetyl-CoA:enzyme N6-(dihydrolipoyl)lysine S-acetyltransferase | Acetyl-CoA + Dihydrolipoamide <=> CoA + S-Acetyldihydrolipoamide | cytosol | 2.3.1.12 | 1598_._259_._peg_._1457 | -
D-glyceraldehyde-3-phosphate aldose-ketose-isomerase | Glyceraldehyde3-phosphate <=> Glycerone-phosphate | cytosol | 5.3.1.1 | 1598_._259_._peg_._1613 or 1598_._259_._peg_._350 or 1598_._259_._peg_._895 | -
2-Phospho-D-glycerate 2,3-phosphomutase | 2-Phospho-D-glycerate <=> 3-Phosphoglycerate | cytosol | 5.4.2.1, 5.4.2.11, 5.4.2.12 | 1598_._259_._peg_._1784 or 1598_._259_._peg_._725 | -
Ethanol:NAD+ oxidoreductase | NAD + Ethanol <=> NADH + H+ + Acetaldehyde | cytosol | 1.1.1.1, 1.1.1.71 | (1598_._259_._peg_._1311 or 1598_._259_._peg_._1635 or 1598_._259_._peg_._1941 or 1598_._259_._peg_._299) or (1598_._259_._peg_._1311 or 1598_._259_._peg_._1635 or 1598_._259_._peg_._1941 or 1598_._259_._peg_._299) | -
alpha-D-Glucose 1-phosphate 1,6-phosphomutase | Glucose-1-phosphate <=> D-glucose-6-phosphate | cytosol | 5.4.2.2, 5.4.2.5 | 1598_._259_._peg_._815 | -
alpha-D-Glucose 6-phosphate ketol-isomerase | D-glucose-6-phosphate <=> beta-D-Glucose 6-phosphate | cytosol | 5.1.3.15, 5.3.1.9 | 1598_._259_._peg_._53 | -
beta-D-Glucose 6-phosphate ketol-isomerase | beta-D-Glucose 6-phosphate <=> D-fructose-6-phosphate | cytosol | 5.3.1.9 | 1598_._259_._peg_._53 | -
ATP:beta-D-glucose 6-phosphotransferase | ATP + beta-D-Glucose <=> ADP + H+ + beta-D-Glucose 6-phosphate | cytosol | 2.7.1.1, 2.7.1.2 | 1598_._259_._peg_._448 | -
D-glucose 1-epimerase | D-Glucose <=> beta-D-Glucose | cytosol | 5.1.3.3 | 1598_._259_._peg_._1642 | -

Subsystem: Glycolysis / Gluconeogenesis